Generic genome-scale metabolic model of Homo sapiens (QuantitativeBiology/ai-hackathon-humangem): Inositol phosphate metabolism
Organism: Homo sapiens
93 reactions and 99 genes.

- 1-phosphatidyl-1D-myo-inositol-4-phosphate + ATP => 1-phosphatidyl-1D-myo-inositol-3,4-bisphosphate + ADP + H+ in the endoplasmic reticulum. Phosphatidylinositol 4-Phosphate 3-Kinase, Endoplasmic Reticulum (EC 2.7.1.68), encoded by PIK3C2B. PMID 9830063. MetaNetX MNXR189812.
- 5-pp-inspP5 + H2O => H+ + myo-inositol-hexakisphosphate + Pi in the nucleus. 5-Diphosphoinositol pentakisphosphate diphosphohydrolase (EC 2.7.4.21), encoded by IP6K2 or PPIP5K2 or IP6K3 or PPIP5K1 or IP6K1. Rhea 22384; KEGG R05779; MetaNetX MNXR188674.
- 1D-myo-inositol-1,3,4,6-tetrakisphosphate + ATP => 1D-myo-inositol-1,3,4,5,6-pentakisphosphate + ADP + H+ in the nucleus. ATP:1D-myo-inositol-1,3,4,6-tetrakisphosphate 5-phosphotransferase (EC 2.7.1.151), encoded by IPMK. Rhea 12717; KEGG R03478; MetaNetX MNXR188285.
- 1D-myo-inositol-bisdiphosphate-tetrakisphosphate + 2 H2O => 1D-myo-inositol-1,3,4,5,6-pentakisphosphate + H+ + Pi + PPi in the nucleus. inositol-hexakisphosphate 5-kinase (EC 2.7.4.21), encoded by IP6K2 or PPIP5K2 or IP6K3 or PPIP5K1 or IP6K1.
- H2O + PI pool => 1,2-diacylglycerol-LD-PI pool + H+ + inositol-1-phosphate in the cytosol. phosphoinositide phospholipase C (PI pool) (EC 3.1.4.11), encoded by PLCB4 or PLCH1 or PLCD4 or PLCG1 or PLCB2 or PLCE1 or PLCZ1 or PLCH2 or PLCB3 or PLCD3 or PLCB1 or PLCD1 or PLCG2 or PLCXD2. PMID 11509606, 7356635. MetaNetX MNXR102851.
- inositol-1-phosphate => glucose-6-phosphate in the cytosol. inositol-3-phosphate synthase (inositol-1-phosphate) (EC 5.5.1.4), encoded by ISYNA1. PMID 12941308. MetaNetX MNXR195411.
- glucose-6-phosphate => 1D-myo-inositol-3-phosphate in the cytosol. 1D-myo-inositol-3-phosphate lyase (isomerizing) (EC 5.5.1.4), encoded by ISYNA1. Rhea 10716; KEGG R07324; MetaNetX MNXR195410.
- 1D-myo-inositol-3-phosphate + H2O => inositol + Pi in the cytosol. 1D-myo-inositol 3-phosphate phosphohydrolase (EC 3.1.3.25), encoded by IMPA1 or IMPA2. Rhea 30739; KEGG R01187; MetaNetX MNXR195409.
- inositol + O2 => glucuronate + H+ + H2O in the cytosol. myo-Inositol:oxygen oxidoreductase (EC 1.13.99.1), encoded by MIOX. PMID 15504367, 2226462, 6822903. Rhea 23697, 23696; KEGG R01184; MetaNetX MNXR192546.
- H2O + inositol-1-phosphate => inositol + Pi in the cytosol. 1D-myo-inositol 1-phosphate phosphohydrolase (EC 3.1.3.25), encoded by IMPA1 or IMPA2. PMID 1319157, 2829849, 2906139, 2999094. Rhea 27670; KEGG R01185; MetaNetX MNXR195408.
- ATP + PI pool => 1-phosphatidyl-1D-myo-inositol-3-phosphate + ADP + H+ in the cytosol. ATP:1-phosphatidyl-1D-myo-inositol 3-phosphotransferase (EC 2.7.1.137), encoded by PIK3C3. Rhea 12709; KEGG R03362.
- 1-phosphatidyl-1D-myo-inositol-3-phosphate + H2O => PI pool + Pi in the cytosol. 1-Phosphatidyl-1D-myo-inositol 3-phosphate 3-phosphohydrolase (EC 3.1.3.64), encoded by MTMR12 or MTM1. PMID 7556092. Rhea 12316; KEGG R03363; MetaNetX MNXR102704.
- ATP + PI pool => 1-phosphatidyl-1D-myo-inositol-4-phosphate + ADP + H+ in the cytosol. ATP:1-Phosphatidyl-1D-myo-inositol 4-phosphotransferase (EC 2.7.1.67), encoded by PI4K2B or PI4KB or PI4K2A or PI4KA. PMID 7556092. Rhea 19877; KEGG R03361; MetaNetX MNXR102763.
- 1-phosphatidyl-1D-myo-inositol-4-phosphate + H2O => PI pool + Pi in the cytosol. ATP:1-Phosphatidyl-1D-myo-inositol 4-phosphotransferase (EC 3.1.3.-), encoded by MTMR1 or MTMR2 or MTMR8 or TNS2 or NT5DC3 or FIG4 or CTDSPL2 or PTPRQ or MTMR6 or INPPL1 or PMPCA or INPP5F or SACM1L. PMID 7556092. Rhea 19877; KEGG R03361; MetaNetX MNXR102763.
- ATP + PI pool => 1-phosphatidyl-1D-myo-inositol-5-phosphate + ADP + H+ in the cytosol. 1-phosphatidylinositol-4-phosphate 5-kinase (PI pool) (EC 2.7.1.68), encoded by PIP5K1B or PIP5K1A or PIP5KL1 or PIP5K1C. PMID 9211928, 10231032, 11493657, 10358929.
- 1-phosphatidyl-1D-myo-inositol-5-phosphate + ATP => ADP + H+ + phosphatidylinositol-4,5-bisphosphate in the cytosol. ATP:1-phosphatidyl-1D-myo-inositol-5-phosphate 4-phosphotransferase (EC 2.7.1.149), encoded by PIP4K2A or PIP4K2C or PIP4K2B. PMID 9356448, 7567999, 11756679, 9295334, 7567999, 11756679, 9356448, 7556092. Rhea 12280; KEGG R05803; MetaNetX MNXR146031.
- H2O + phosphatidylinositol-4,5-bisphosphate => 1-phosphatidyl-1D-myo-inositol-4-phosphate + Pi in the cytosol. Phosphatidyl-myo-inositol-4,5-bisphosphate 4-phosphohydrolase (EC 3.1.3.36), encoded by SYNJ2 or OCRL or INPP5E or SYNJ1 or INPP5B. Rhea 22764; KEGG R04404; MetaNetX MNXR189809.
- 1-phosphatidyl-1D-myo-inositol-4-phosphate + ATP => 1-phosphatidyl-1D-myo-inositol-3,4-bisphosphate + ADP + H+ in the cytosol. ATP:1-phosphatidyl-1D-myo-inositol-4-phosphate 3-phosphotransferase (EC 2.7.1.154), encoded by (PIK3C2A and PIK3C2B) or PIK3C2G or PIK3R5. Rhea 18373; KEGG R05795; MetaNetX MNXR189812.
- 1-phosphatidyl-1D-myo-inositol-3,4-bisphosphate + H2O => 1-phosphatidyl-1D-myo-inositol-3-phosphate + Pi in the cytosol. 1-phosphatidyl-1D-myo-inositol-3,4-bisphosphate 4-phosphohydrolase (EC 3.1.3.66), encoded by INPP4A or INPP4B. Rhea 17193; KEGG R07299.
- 1-phosphatidyl-1D-myo-inositol-3-phosphate + ATP => 1-phosphatidyl-myo-inositol-3,5-bisphosphate + ADP + H+ in the cytosol. ATP:1-phosphatidyl-1D-myo-inositol-3-phosphate 5-phosphotransferase (EC 2.7.1.150), encoded by PIKFYVE. PMID 9211928, 10231032, 11493657, 10358929. Rhea 13609; KEGG R05802.
- 1-phosphatidyl-myo-inositol-3,5-bisphosphate + H2O => 1-phosphatidyl-1D-myo-inositol-3-phosphate + Pi in the cytosol. 1-phosphatidyl-myo-inositol-3,5-bisphosphate hydrolysis (EC 3.1.3.-), encoded by MTMR7 or MTMR1 or MTMR2 or MTMR8 or TNS2 or NT5DC3 or FIG4 or SGPP1 or CTDSPL2 or PTPRQ or MTMR6 or DUSP11 or MTMR14 or INPPL1 or PMPCA or INPP5F or ASB12 or PLPP6 or SACM1L or MDP1.
- 1-phosphatidyl-1D-myo-inositol-3-phosphate + ATP => 1-phosphatidyl-1D-myo-inositol-3,4-bisphosphate + ADP + H+ in the cytosol. 1-phosphatidylinositol-4-phosphate 5-kinase (EC 2.7.1.68), encoded by PIP5K1B or PIP5K1A or PIP5KL1 or PIP5K1C. MetaNetX MNXR102706.
- 1-phosphatidyl-1D-myo-inositol-3,4-bisphosphate + H2O => 1-phosphatidyl-1D-myo-inositol-4-phosphate + Pi in the cytosol. 1-Phosphatidyl-1D-myo-inositol 3,4-bisphosphate 3-phosphohydrolase (EC 3.1.3.67), encoded by TPTE2 or PTEN. KEGG R06875.
- 1-phosphatidyl-1D-myo-inositol-4-phosphate + ATP => ADP + H+ + phosphatidylinositol-4,5-bisphosphate in the cytosol. ATP:1-phosphatidyl-1D-myo-inositol-4-phosphate 5-phosphotransferase (EC 2.7.1.68), encoded by PIP5K1B or PIP5K1A or PIP5KL1 or PIP5K1C. Rhea 14425; KEGG R03469; MetaNetX MNXR189815.
- H2O + phosphatidylinositol-4,5-bisphosphate => 1-phosphatidyl-1D-myo-inositol-5-phosphate + Pi in the cytosol. 1-phosphatidyl-1D-myo-inositol-4,5-bisphosphate 4-phosphohydrolase (EC 3.1.3.78), encoded by PIP4P2 or PIP4P1. Rhea 25674; KEGG R08981.
- 1-phosphatidyl-1D-myo-inositol-5-phosphate + H2O => PI pool + Pi in the cytosol. phosphatidylinositol-3,4,5-trisphosphate 3-phosphatase (EC 3.1.3.67), encoded by TPTE2 or PTEN. PMID 7556092, 9367831.
- 1-phosphatidyl-1D-myo-inositol-5-phosphate + ATP => 1-phosphatidyl-myo-inositol-3,5-bisphosphate + ADP + H+ in the cytosol. phosphatidylinositol 3-kinase (1-phosphatidyl-1D-myo-inositol-5-phosphate) (EC 2.7.1.137), encoded by PIK3C3. PMID 9211928, 9043658, 11493657, 10358929.
- 1-phosphatidyl-1D-myo-inositol-5-phosphate + ATP => ADP + H+ + phosphatidylinositol-3,5-bisphosphate in the cytosol. phosphatidylinositol 3-kinase (1-phosphatidyl-1D-myo-inositol-5-phosphate) (EC 2.7.1.137), encoded by PIK3C3. MetaNetX MNXR102816.
- H2O + phosphatidylinositol-3,5-bisphosphate => 1-phosphatidyl-1D-myo-inositol-5-phosphate + Pi in the cytosol. phosphatidylinositol-3,5-bisphosphate hydrolysis (EC 3.1.3.-), encoded by MTMR7 or PHPT1 or MTMR1 or MTMR2 or MTMR8 or TNS2 or NT5DC3 or FIG4 or NT5C or CTDSPL2 or PTPRQ or MTMR6 or MTMR14 or INPPL1 or PMPCA or INPP5F or NT5M or PLPP6 or SACM1L or MDP1. PMID 7556092. MetaNetX MNXR102702.
- ATP + phosphatidylinositol-3,5-bisphosphate => ADP + H+ + phosphatidylinositol-3,4,5-trisphosphate in the cytosol. 1-phosphatidylinositol-4-phosphate 5-kinase (EC 2.7.1.68), encoded by PIP5K1A or PIP5KL1 or PIP5K1C. PMID 9211928, 10231032, 11493657, 10358929.
- H2O + phosphatidylinositol-3,4,5-trisphosphate => phosphatidylinositol-4,5-bisphosphate + Pi in the cytosol. Phosphatidylinositol-3,4,5-trisphosphate 3-phosphohydrolase (EC 3.1.3.67), encoded by TPTE2 or PTEN. Rhea 25017; KEGG R04513; MetaNetX MNXR146010.
- ATP + phosphatidylinositol-4,5-bisphosphate => ADP + H+ + phosphatidylinositol-3,4,5-trisphosphate in the cytosol. ATP:1-phosphatidyl-1D-myo-inositol-4,5-bisphosphate 3-phosphotransferase (EC 2.7.1.153), encoded by (PIK3CA and PIK3R1) or PIK3CB or PIK3R2 or PIK3CG or PIK3R3 or PIK3R5 or PIK3CD. Rhea 21292; KEGG R04545; MetaNetX MNXR146041.
- H2O + phosphatidylinositol-3,4,5-trisphosphate => 1-phosphatidyl-1D-myo-inositol-3,4-bisphosphate + Pi in the cytosol. 1-phosphatidyl-1D-myo-inositol-3,4,5-trisphosphate 5-phosphohydrolase (EC 3.1.3.-), encoded by MTMR7 or MTMR2 or MTMR8 or TNS2 or NT5DC3 or FIG4 or CTDSPL2 or PTPRQ or MTMR6 or INPPL1 or INPP5F or ASB12 or PLPP6 or SACM1L or MDP1. PMID 7556092. Rhea 25528; KEGG R09827.
- 1-phosphatidyl-1D-myo-inositol-3,4-bisphosphate + ATP => ADP + H+ + phosphatidylinositol-3,4,5-trisphosphate in the cytosol. 1-phosphatidylinositol-4-phosphate 5-kinase (EC 2.7.1.68), encoded by PIP5K1B or PIP5K1A or PIP5KL1 or PIP5K1C. PMID 9211928, 10231032, 11493657, 10358929.
- H2O + phosphatidylinositol-3,4,5-trisphosphate => phosphatidylinositol-3,5-bisphosphate + Pi in the cytosol. phosphatidylinositol-3,4,5-trisphosphate 3-phosphatase (EC 3.1.3.67), encoded by TPTE2 or PTEN. PMID 7556092.
- H2O + phosphatidylinositol-4,5-bisphosphate => 1,2-diacylglycerol-LD-PI pool + D-myo-inositol-1,4,5-trisphosphate + H+ in the cytosol. 1-Phosphatidyl-1D-myo-inositol-4,5-bisphosphate inositoltrisphosphohydrolase (EC 3.1.4.11), encoded by PLCB4 or PLCH1 or PLCD4 or PLCG1 or PLCB2 or PLCE1 or PLCZ1 or PLCH2 or PLCB3 or PLCD3 or PLCB1 or PLCD1 or PLCG2 or PLCXD2. Rhea 33179; KEGG R03435.
- D-myo-inositol-1,4,5-trisphosphate + H2O => 1D-myo-inositol-1,4-bisphosphate + Pi in the cytosol. D-myo-Inositol-1,4,5-trisphosphate 5-phosphohydrolase (EC 3.1.3.56), encoded by INPP5A or INPP5K or INPP5J. Rhea 19797; KEGG R03394; MetaNetX MNXR188407.
- 1D-myo-inositol-1,4-bisphosphate + H2O => 1D-myo-inositol-4-phosphate + Pi in the cytosol. D-myo-Inositol-1,4-bisphosphate 1-phosphohydrolase (EC 3.1.3.57), encoded by INPP1. Rhea 15553; KEGG R03393; MetaNetX MNXR188411.
- 1D-myo-inositol-4-phosphate + H2O => inositol + Pi in the cytosol. 1D-myo-inositol 4-phosphate phosphohydrolase (EC 3.1.3.25), encoded by IMPA1 or IMPA2. Rhea 30735; KEGG R01186; MetaNetX MNXR189729.
- 1D-myo-inositol-1,4-bisphosphate + H2O => inositol-1-phosphate + Pi in the cytosol. 1D-myo-inositol-1,4-bisphosphate hydrolysis, no gene assigned. MetaNetX MNXR101567.
- ATP + D-myo-inositol-1,4,5-trisphosphate => 1D-myo-inositol-1,3,4,5-tetrakisphosphate + ADP + H+ in the cytosol. ATP:1D-myo-inositol-1,4,5-trisphosphate 3-phosphotransferase (EC 2.7.1.127), encoded by ITPKC or ITPKA or ITPKB. Rhea 11020; KEGG R03433; MetaNetX MNXR188405.
- 1D-myo-inositol-1,3,4,5-tetrakisphosphate + H2O => D-myo-inositol-1,4,5-trisphosphate + Pi in the cytosol. D-myo-Inositol 1,3,4,5-tetrakisphosphate 3-phosphohydrolase (EC 3.1.3.62), encoded by MINPP1. Rhea 77155; KEGG R03434; MetaNetX MNXR188417.
- ATP + D-myo-inositol-1,4,5-trisphosphate => 1D-myo-inositol-1,4,5,6-tetrakisphosphate + ADP + H+ in the cytosol. ATP:1D-myo-inositol-1,4,5-trisphosphate 6-phosphotransferase (EC 2.7.1.151), encoded by IPMK. Rhea 17717; KEGG R05800; MetaNetX MNXR190668.
- 1D-myo-inositol-1,4,5,6-tetrakisphosphate + ATP => 1D-myo-inositol-1,3,4,5,6-pentakisphosphate + ADP + H+ in the cytosol. ATP:1D-myo-inositol-1,4,5,6-tetrakisphosphate 3-phosphotransferase (EC 2.7.1.151), encoded by IPMK. Rhea 11856; KEGG R05801; MetaNetX MNXR190666.
- 1D-myo-inositol-1,3,4,5,6-pentakisphosphate + ADP + H+ <=> 1D-myo-inositol-3,4,5,6-tetrakisphosphate + ATP in the cytosol. ATP:1D-myo-inositol-3,4,5,6-tetrakisphosphate 1-phosphotransferase (EC 2.7.1.134), encoded by ITPK1. Rhea 12452; KEGG R03479; MetaNetX MNXR188283.
- 1D-myo-inositol-1,3,4,5,6-pentakisphosphate + ATP => ADP + H+ + myo-inositol-hexakisphosphate in the cytosol. ATP:1D-myo-inositol 1,3,4,5,6-pentakisphosphate 2-phosphotransferase (EC 2.7.1.158), encoded by IPPK. Rhea 20313; KEGG R05202; MetaNetX MNXR192570.
- ATP + myo-inositol-hexakisphosphate => 5-pp-inspP5 + ADP in the cytosol. ATP:1D-myo-inositol-hexakisphosphate 5-phosphotransferase (EC 2.7.4.21), encoded by IP6K2 or PPIP5K2 or IP6K3 or PPIP5K1 or IP6K1. Rhea 12793; KEGG R09087; MetaNetX MNXR188413.
- 5-pp-inspP5 + H2O => H+ + myo-inositol-hexakisphosphate + Pi in the cytosol. 5-Diphosphoinositol pentakisphosphate diphosphohydrolase (EC 3.6.1.52), encoded by NUDT10 or NUDT4 or NUDT11 or NUDT3. Rhea 22384; KEGG R05779; MetaNetX MNXR188674.
- 5-pp-inspP5 + ATP => 1D-myo-inositol-bisdiphosphate-tetrakisphosphate + ADP in the cytosol. ATP:1D-myo-inositol-5-diphosphate-pentakisphosphate phosphotransferase (EC 2.7.4.24), encoded by PPIP5K2 or PPIP5K1. Rhea 10276; KEGG R08964; MetaNetX MNXR112453.
- 1D-myo-inositol-bisdiphosphate-tetrakisphosphate + 2 H2O => 1D-myo-inositol-1,3,4,5,6-pentakisphosphate + H+ + Pi + PPi in the cytosol. inositol-hexakisphosphate 5-kinase (EC 2.7.4.21), encoded by IP6K2 or PPIP5K2 or IP6K3 or PPIP5K1 or IP6K1.
- 1D-myo-inositol-1,3,4,5,6-pentakisphosphate + H2O => 1D-myo-inositol-1,4,5,6-tetrakisphosphate + Pi in the cytosol. inositol polyphosphate multikinase (1D-myo-inositol-1,3,4,5,6-pentakisphosphate) (EC 2.7.1.-), encoded by IPMK. Rhea 77143; MetaNetX MNXR116601.
- 1D-myo-inositol-1,4,5,6-tetrakisphosphate + H2O => D-myo-inositol-1,4,5-trisphosphate + Pi in the cytosol. 1D-myo-inositol-1,4,5,6-tetrakisphosphate hydrolysis, no gene assigned. Rhea 77147; MetaNetX MNXR116602.
- 1D-myo-inositol-1,3,4,5-tetrakisphosphate + H2O => 1D-myo-inositol-1,3,4-trisphosphate + Pi in the cytosol. D-myo-Inositol 1,3,4,5-tetrakisphosphate 5-phosphohydrolase (EC 3.1.3.56, 3.1.3.86), encoded by INPP5A or INPP5K or INPP5D or INPP5J. Rhea 11392; KEGG R03430; MetaNetX MNXR188287.
- 1D-myo-inositol-1,3,4-trisphosphate + ATP => 1D-myo-inositol-1,3,4,5-tetrakisphosphate + ADP + H+ in the cytosol. ATP:1D-myo-inositol-1,3,4-trisphosphate 5-phosphotransferase (EC 2.7.1.159), encoded by ITPK1. Rhea 13253; KEGG R03428; MetaNetX MNXR188289.
- 1D-myo-inositol-1,3,4-trisphosphate + ATP => 1D-myo-inositol-1,3,4,6-tetrakisphosphate + ADP + H+ in the cytosol. ATP:1D-myo-inositol-1,3,4-trisphosphate 6-phosphotransferase (EC 2.7.1.159), encoded by ITPK1. Rhea 20940; KEGG R03429; MetaNetX MNXR188401.
- 1D-myo-inositol-1,3,4,6-tetrakisphosphate + ATP => 1D-myo-inositol-1,3,4,5,6-pentakisphosphate + ADP + H+ in the cytosol. ATP:1D-myo-inositol-1,3,4,6-tetrakisphosphate 5-phosphotransferase (EC 2.7.1.140), encoded by IPMK. Rhea 12717; KEGG R03478; MetaNetX MNXR188285.
- 1D-myo-inositol-1,3,4-trisphosphate + H2O => 1D-myo-inositol-3,4-bisphosphate + Pi in the cytosol. D-myo-Inositol 1,3,4-trisphosphate 1-phosphohydrolase (EC 3.1.3.57), encoded by INPP1. Rhea 70319; KEGG R03427; MetaNetX MNXR188403.
- 1D-myo-inositol-3,4-bisphosphate + H2O => 1D-myo-inositol-3-phosphate + Pi in the cytosol. D-myo-Inositol-3,4-bisphosphate 4-phosphohydrolase (EC 3.1.3.66), encoded by INPP4A or INPP4B. Rhea 43388; KEGG R04372; MetaNetX MNXR100776.
- 1D-myo-inositol-1,3,4-trisphosphate + H2O => inositol-1,3-bisphosphate + Pi in the cytosol. 1D-myo-inositol-1,3,4-trisphosphate hydrolysis, no gene assigned. Rhea 43392; KEGG R10950; MetaNetX MNXR188399.
- H2O + inositol-1,3-bisphosphate => inositol-1-phosphate + Pi in the cytosol. D-myo-Inositol-1,3-bisphosphate 3-phosphohydrolase (EC 3.1.3.64), encoded by MTM1. Rhea 57840; KEGG R03330; MetaNetX MNXR101563.
- 1-phosphatidyl-1D-myo-inositol-4-phosphate + H2O => 1,2-diacylglycerol-LD-PI pool + 1D-myo-inositol-1,4-bisphosphate + H+ in the cytosol. phosphoinositide phospholipase C (1-phosphatidyl-1D-myo-inositol-4-phosphate) (EC 3.1.4.11), encoded by PLCB4 or PLCH1 or PLCD4 or PLCG1 or PLCB2 or PLCE1 or PLCZ1 or PLCH2 or PLCB3 or PLCD3 or PLCB1 or PLCD1 or PLCG2 or PLCXD2. MetaNetX MNXR102790.
- 1-phosphatidyl-1D-myo-inositol-3-phosphate + ATP => ADP + H+ + phosphatidylinositol-3,5-bisphosphate in the cytosol. 1-phosphatidylinositol-4-phosphate 5-kinase (EC 2.7.1.68), encoded by PIP5K1B or PIP5K1A or PIP5KL1 or PIP5K1C. MetaNetX MNXR189801.
- ATP + PI pool => 1-phosphatidyl-1D-myo-inositol-5-phosphate + ADP + H+ in the Golgi apparatus. 1-phosphatidylinositol-4-phosphate 5-kinase (PI pool) (EC 2.7.1.68), encoded by PIP5K1B or PIP5K1A or PIP5KL1 or PIP5K1C. PMID 9211928, 10231032, 11493657, 10358929.
- 1-phosphatidyl-1D-myo-inositol-5-phosphate + H2O => PI pool + Pi in the Golgi apparatus. phosphatidylinositol-3,4,5-trisphosphate 3-phosphatase (EC 3.1.3.67), encoded by TPTE2 or PTEN. PMID 7556092, 9367831.
- 1-phosphatidyl-1D-myo-inositol-5-phosphate + ATP => 1-phosphatidyl-myo-inositol-3,5-bisphosphate + ADP + H+ in the Golgi apparatus. phosphatidylinositol 3-kinase (1-phosphatidyl-1D-myo-inositol-5-phosphate) (EC 2.7.1.137), encoded by PIK3C3. PMID 9211928, 9043658, 11493657, 10358929. MetaNetX MNXR102817.
- ATP + PI pool => 1-phosphatidyl-1D-myo-inositol-5-phosphate + ADP + H+ in the endoplasmic reticulum. 1-phosphatidylinositol-4-phosphate 5-kinase (PI pool) (EC 2.7.1.68), encoded by PIP5K1B or PIP5K1A or PIP5KL1 or PIP5K1C. PMID 9211928, 10231032, 11493657, 10358929.
- 1-phosphatidyl-1D-myo-inositol-5-phosphate + H2O => PI pool + Pi in the endoplasmic reticulum. phosphatidylinositol-3,4,5-trisphosphate 3-phosphatase (EC 3.1.3.67), encoded by TPTE2 or PTEN. PMID 7556092, 9367831. MetaNetX MNXR103512.
- ATP + PI pool => 1-phosphatidyl-1D-myo-inositol-3-phosphate + ADP + H+ in the endoplasmic reticulum. ATP:1-phosphatidyl-1D-myo-inositol 3-phosphotransferase (EC 2.7.1.154), encoded by (PIK3C2A and PIK3C2B) or PIK3C2G. Rhea 12709; KEGG R03362; MetaNetX MNXR102823.
- 1-phosphatidyl-1D-myo-inositol-5-phosphate + ATP => 1-phosphatidyl-myo-inositol-3,5-bisphosphate + ADP + H+ in the endoplasmic reticulum. phosphatidylinositol 3-kinase (1-phosphatidyl-1D-myo-inositol-5-phosphate) (EC 2.7.1.137), encoded by PIK3C3. PMID 9211928, 9043658, 11493657, 10358929. MetaNetX MNXR102817.
- 1-phosphatidyl-1D-myo-inositol-5-phosphate + ATP => ADP + H+ + phosphatidylinositol-3,5-bisphosphate in the endoplasmic reticulum. phosphatidylinositol-4-phosphate 3-kinase (EC 2.7.1.154), encoded by (PIK3C2A and PIK3C2B) or PIK3C2G. MetaNetX MNXR102816.
- 1D-myo-inositol-1,3,4,5-tetrakisphosphate + ATP => 1D-myo-inositol-1,3,4,5,6-pentakisphosphate + ADP + H+ in the nucleus. inositol polyphosphate multikinase (1D-myo-inositol-1,3,4,5-tetrakisphosphate) (EC 2.7.1.151), encoded by IPMK. KEGG R10953; MetaNetX MNXR188397.
- 1D-myo-inositol-1,4,5,6-tetrakisphosphate + ATP => 1D-myo-inositol-1,3,4,5,6-pentakisphosphate + ADP + H+ in the nucleus. ATP:1D-myo-inositol-1,4,5,6-tetrakisphosphate 3-phosphotransferase (EC 2.7.1.151), encoded by IPMK. Rhea 11856; KEGG R05801; MetaNetX MNXR190666.
- ATP + D-myo-inositol-1,4,5-trisphosphate => 1D-myo-inositol-1,4,5,6-tetrakisphosphate + ADP + H+ in the nucleus. ATP:1D-myo-inositol-1,4,5-trisphosphate 6-phosphotransferase (EC 2.7.1.151), encoded by IPMK. Rhea 17717; KEGG R05800; MetaNetX MNXR190668.
- ATP + D-myo-inositol-1,4,5-trisphosphate => 1D-myo-inositol-1,3,4,5-tetrakisphosphate + ADP + H+ in the nucleus. ATP:1D-myo-inositol-1,4,5-trisphosphate 3-phosphotransferase (EC 2.7.1.151), encoded by IPMK. Rhea 11020; KEGG R03433; MetaNetX MNXR188405.
- H2O + phosphatidylinositol-3,4,5-trisphosphate => phosphatidylinositol-4,5-bisphosphate + Pi in the nucleus. Phosphatidylinositol-3,4,5-trisphosphate 3-phosphohydrolase (EC 3.1.3.67), encoded by PTEN. Rhea 25017; KEGG R04513; MetaNetX MNXR146010.
- ATP + phosphatidylinositol-4,5-bisphosphate => ADP + H+ + phosphatidylinositol-3,4,5-trisphosphate in the nucleus. ATP:1-phosphatidyl-1D-myo-inositol-4,5-bisphosphate 3-phosphotransferase (EC 2.7.1.153), encoded by PIK3CB or PIK3CG or PIK3CA or PIK3CD. Rhea 21292; KEGG R04545; MetaNetX MNXR146041.
- H2O + phosphatidylinositol-3,4,5-trisphosphate => 1-phosphatidyl-1D-myo-inositol-3,4-bisphosphate + Pi in the nucleus. 1-phosphatidyl-1D-myo-inositol-3,4,5-trisphosphate 5-phosphohydrolase (EC 3.1.3.36, 3.1.3.86), encoded by INPPL1 or INPP5D. Rhea 25528; KEGG R09827; MetaNetX MNXR189789.
- 1-phosphatidyl-1D-myo-inositol-3,4-bisphosphate + H2O => 1-phosphatidyl-1D-myo-inositol-4-phosphate + Pi in the nucleus. 1-Phosphatidyl-1D-myo-inositol 3,4-bisphosphate 3-phosphohydrolase (EC 3.1.3.64), encoded by MTM1. KEGG R06875; MetaNetX MNXR189792.
- 1-phosphatidyl-1D-myo-inositol-4-phosphate + ATP => 1-phosphatidyl-1D-myo-inositol-3,4-bisphosphate + ADP + H+ in the nucleus. ATP:1-phosphatidyl-1D-myo-inositol-4-phosphate 3-phosphotransferase (EC 2.7.1.154), encoded by (PIK3C2A and PIK3C2B) or PIK3C2G. Rhea 18373; KEGG R05795; MetaNetX MNXR189812.
- 1-phosphatidyl-1D-myo-inositol-3,4-bisphosphate + H2O => 1-phosphatidyl-1D-myo-inositol-3-phosphate + Pi in the nucleus. 1-phosphatidyl-1D-myo-inositol-3,4-bisphosphate 4-phosphohydrolase (EC 3.1.3.66), encoded by INPP4A or INPP4B. Rhea 17193; KEGG R07299.
- 1-phosphatidyl-1D-myo-inositol-3-phosphate + H2O => PI pool + Pi in the nucleus. 1-Phosphatidyl-1D-myo-inositol 3-phosphate 3-phosphohydrolase (EC 3.1.3.64, 3.1.3.67), encoded by MTM1. Rhea 12316; KEGG R03363; MetaNetX MNXR102704.
- ATP + PI pool => 1-phosphatidyl-1D-myo-inositol-3-phosphate + ADP + H+ in the nucleus. ATP:1-phosphatidyl-1D-myo-inositol 3-phosphotransferase (EC 2.7.1.137), encoded by PIK3C3. Rhea 12709; KEGG R03362; MetaNetX MNXR102823.
- 1-phosphatidyl-1D-myo-inositol-3-phosphate + ATP => 1-phosphatidyl-1D-myo-inositol-3,4-bisphosphate + ADP + H+ in the nucleus. 1-phosphatidyl-1D-myo-inositol-3-phosphate phosphorylation (EC 2.7.1.68), encoded by PIP5K1B or PIP5K1A or PIP5KL1 or PIP5K1C. MetaNetX MNXR102706.
- 1-phosphatidyl-1D-myo-inositol-3,4-bisphosphate + ATP => ADP + H+ + phosphatidylinositol-3,4,5-trisphosphate in the nucleus. 1-phosphatidyl-1D-myo-inositol-3,4-bisphosphate phosphorylation (EC 2.7.1.68), encoded by PIP5K1B or PIP5K1A or PIP5KL1. MetaNetX MNXR102684.
- ATP + PI pool => 1-phosphatidyl-1D-myo-inositol-4-phosphate + ADP + H+ in the nucleus. ATP:1-Phosphatidyl-1D-myo-inositol 4-phosphotransferase (EC 2.7.1.67), encoded by PI4K2B or PI4KB or PI4K2A or PI4KA. Rhea 19877; KEGG R03361; MetaNetX MNXR102825.
- 1-phosphatidyl-1D-myo-inositol-4-phosphate + H2O => PI pool + Pi in the nucleus. ATP:1-Phosphatidyl-1D-myo-inositol 4-phosphotransferase, no gene assigned. Rhea 19877; KEGG R03361; MetaNetX MNXR102763.
- ATP + PI pool => 1-phosphatidyl-1D-myo-inositol-5-phosphate + ADP + H+ in the nucleus. PI pool phosphorylation (EC 2.7.1.68), encoded by PIP5K1B or PIP5K1A or PIP5KL1 or PIP5K1C. MetaNetX MNXR102844.
- 1-phosphatidyl-1D-myo-inositol-5-phosphate + ATP => ADP + H+ + phosphatidylinositol-4,5-bisphosphate in the nucleus. ATP:1-phosphatidyl-1D-myo-inositol-5-phosphate 4-phosphotransferase (EC 2.7.1.149), encoded by PIP4K2A or PIP4K2C or PIP4K2B. Rhea 12280; KEGG R05803; MetaNetX MNXR102818.
- H2O + phosphatidylinositol-4,5-bisphosphate => 1-phosphatidyl-1D-myo-inositol-4-phosphate + Pi in the nucleus. Phosphatidyl-myo-inositol-4,5-bisphosphate 4-phosphohydrolase (EC 3.1.3.36), encoded by SYNJ2 or OCRL or INPP5E or SYNJ1 or INPP5B. Rhea 22764; KEGG R04404; MetaNetX MNXR189809.
- 1-phosphatidyl-1D-myo-inositol-4-phosphate + ATP => ADP + H+ + phosphatidylinositol-4,5-bisphosphate in the nucleus. ATP:1-phosphatidyl-1D-myo-inositol-4-phosphate 5-phosphotransferase (EC 2.7.1.68), encoded by PIP5K1B or PIP5K1A or PIP5KL1 or PIP5K1C. Rhea 14425; KEGG R03469; MetaNetX MNXR189815.
- H2O + phosphatidylinositol-4,5-bisphosphate => 1,2-diacylglycerol-LD-PI pool + D-myo-inositol-1,4,5-trisphosphate + H+ in the nucleus. 1-Phosphatidyl-1D-myo-inositol-4,5-bisphosphate inositoltrisphosphohydrolase (EC 3.1.4.11), encoded by PLCB4 or PLCD4 or PLCG1 or PLCB2 or PLCE1 or PLCZ1 or PLCB3 or PLCD3 or PLCB1 or PLCD1 or PLCG2. Rhea 33179; KEGG R03435; MetaNetX MNXR102727.
- 1-phosphatidyl-1D-myo-inositol-4-phosphate + H2O => 1,2-diacylglycerol-LD-PI pool + 1D-myo-inositol-1,4-bisphosphate + H+ in the nucleus. phospholipase C beta (1-phosphatidyl-1D-myo-inositol-4-phosphate) (EC 3.1.4.11), encoded by PLCB1. MetaNetX MNXR102790.
- H2O + PI pool => 1,2-diacylglycerol-LD-PI pool + H+ + inositol-1-phosphate in the nucleus. phospholipase C beta (PI pool) (EC 3.1.4.11), encoded by PLCB1. MetaNetX MNXR102851.

Genes: PLCB4, PLCH1, PLCD4, PLCG1, PLCB2, PLCE1, PLCZ1, PLCH2, PLCB3, PLCD3, PLCB1, PLCD1, PLCG2, PLCXD2, PIK3C2B, ISYNA1, MIOX, IMPA1, IMPA2, PIK3C3, MTMR12, MTM1, PIKFYVE, MTMR7, MTMR1, MTMR2, MTMR8, TNS2, NT5DC3, FIG4, SGPP1, CTDSPL2, PTPRQ, MTMR6, DUSP11, MTMR14, INPPL1, PMPCA, INPP5F, ASB12, PLPP6, SACM1L, MDP1, PI4K2B, PI4KB, PI4K2A, PI4KA, PIK3C2A, PIK3C2G, PIK3R5, INPP4A, INPP4B, TPTE2, PTEN, PIP5K1B, PIP5K1A, PIP5KL1, PIP5K1C, SYNJ2, OCRL, INPP5E, SYNJ1, INPP5B, PIP4P2, PIP4P1, PIP4K2A, PIP4K2C, PIP4K2B, PIK3CA, PIK3R1, PIK3CB, PIK3R2, PIK3CG, PIK3R3, PIK3CD, INPP5A, INPP5K, INPP5J, INPP1, ITPKC, ITPKA, ITPKB, MINPP1, INPP5D, ITPK1, IPMK, IPPK, PHPT1, NT5C, NT5M, IP6K2, PPIP5K2, IP6K3, PPIP5K1, IP6K1, NUDT10, NUDT4, NUDT11, NUDT3